Carbon fixation in photosynthetic organisms in Buchnera aphidicola str. Ak (Acyrthosiphon kondoi)
Subsystem of Path2Models BMID000000140633, a genome-scale metabolic model of Buchnera aphidicola str. Ak (Acyrthosiphon kondoi). It holds 11 reactions and 15 genes.
The model assigns no subsystems; reactions are grouped by the KEGG pathway of their KEGG reaction, so a group may be only a fragment of its pathway. Arrows are two-way because the pipeline did not curate directions.

1. D-fructose-1,6-bisphosphate D-glyceraldehyde-3-phosphate-lyase (glycerone-phosphate-forming) (MNXR2184_i), EC 4.1.2.13
   D-fructofuranose 1,6-bisphosphate(4-) <-> D-glyceraldehyde 3-phosphate + glycerone phosphate  (intracellular)
   Genes: BAKON_454 or MetaCyc_BU451_MONOMER

2. D-glyceraldehyde-3-phosphate:NAD+ oxidoreductase (phosphorylating) (MNXR2549_i), EC 1.2.1.12, 1.2.1.13, 1.2.1.59
   H(+) + NADH(2-) + 3-phosphonato-D-glyceroyl phosphate(4-) <-> D-glyceraldehyde 3-phosphate + NAD(+) + phosphate  (intracellular)
   Genes: BAKON_300 or MetaCyc_BU298_MONOMER

3. D-glyceraldehyde-3-phosphate aldose-ketose-isomerase (MNXR5115_i), EC 5.3.1.1
   glycerone phosphate <-> D-glyceraldehyde 3-phosphate  (intracellular)
   Genes: BAKON_309 or MetaCyc_BU307_MONOMER

4. Sedoheptulose-7-phosphate:D-glyceraldehyde-3-phosphate glycolaldehyde transferase (MNXR56324_i), EC 2.2.1.1
   sedoheptulose 7-phosphate(2-) + D-glyceraldehyde 3-phosphate <-> D-xylulose 5-phosphate(2-) + D-ribose 5-phosphate  (intracellular)
   Genes: BAKON_093 or MetaCyc_BU094_MONOMER

5. D-ribose-5-phosphate aldose-ketose-isomerase (MNXR55894_i), EC 5.3.1.20, 5.3.1.6
   D-ribulose 5-phosphate(2-) <-> D-ribose 5-phosphate  (intracellular)
   Genes: BAKON_414 or MetaCyc_BU411_MONOMER

6. D-Ribulose-5-phosphate 3-epimerase (MNXR4653_i), EC 5.1.3.1
   D-xylulose 5-phosphate(2-) <-> D-ribulose 5-phosphate(2-)  (intracellular)
   Genes: BAKON_542 or MetaCyc_BU537_MONOMER

7. D-Fructose 6-phosphate:D-glyceraldehyde-3-phosphate glycolaldehyde transferase (MNXR35646_i), EC 2.2.1.1
   D-xylulose 5-phosphate(2-) + D-erythrose 4-phosphate(2-) <-> D-glyceraldehyde 3-phosphate + beta-D-fructofuranose 6-phosphate(2-)  (intracellular)
   Genes: BAKON_093 or MetaCyc_BU094_MONOMER

8. D-glyceraldehyde-3-phosphate:NADP+ oxidoreductase (phosphorylating) (MNXR2550_i), EC 1.2.1.13, 1.2.1.59
   H(+) + 3-phosphonato-D-glyceroyl phosphate(4-) + NADPH <-> NADP(+) + D-glyceraldehyde 3-phosphate + phosphate  (intracellular)
   Genes: BAKON_300

9. D-Fructose-1,6-bisphosphate 1-phosphohydrolase (MNXR39683_i), EC 3.1.3.11
   H2O + D-fructofuranose 1,6-bisphosphate(4-) <-> beta-D-fructofuranose 6-phosphate(2-) + phosphate  (intracellular)
   Genes: BAKON_307

10. Sedoheptulose 1,7-bisphosphate D-glyceraldehyde-3-phosphate-lyase (MNXR2186_i), EC 4.1.2.-, 4.1.2.13
   D-erythrose 4-phosphate(2-) + glycerone phosphate <-> sedoheptulose 1,7-bisphosphate(4-)  (intracellular)
   Genes: BAKON_454

11. ATP:3-phospho-D-glycerate 1-phosphotransferase (MNXR4189_i), EC 2.7.2.3
   3-phosphonato-D-glyceroyl phosphate(4-) + ADP <-> 3-phospho-D-glycerate + ATP  (intracellular)
   Genes: BAKON_453 or MetaCyc_BU450_MONOMER

Genes: BAKON_454, MetaCyc_BU451_MONOMER, BAKON_300, MetaCyc_BU298_MONOMER, BAKON_309, MetaCyc_BU307_MONOMER, BAKON_453, MetaCyc_BU450_MONOMER, BAKON_093, MetaCyc_BU094_MONOMER, BAKON_414, MetaCyc_BU411_MONOMER, BAKON_542, MetaCyc_BU537_MONOMER, BAKON_307